Rectum.out.p_ctg.gfa.seq.fa.len.circular.fa.160 (ParkinsonLab/ChickenGIT_modeling): glycolysis I (from glucose 6-phosphate)
Organism: an organism or community that the file does not name
38 reactions and 9 genes.

1. 2-phospho-D-glycerate hydro-lyase (phosphoenolpyruvate-forming), EC 4.2.1.11
   2-Phospho-D-glycerate ⇌ H2O + Phosphoenolpyruvate  (cytosol)
   Genes: Rectum_out_p_ctg_gfa_seq_fa_len_circular_982802_981531

2. ATP:pyruvate 2-O-phosphotransferase, EC 2.7.1.40
   ADP + H+ + Phosphoenolpyruvate → ATP + Pyruvate  (cytosol)
   Genes: Rectum_out_p_ctg_gfa_seq_fa_len_circular_279727_281091

3. GTP:pyruvate 2-O-phosphotransferase, EC 2.7.1.40
   H+ + Phosphoenolpyruvate + GDP → Pyruvate + GTP  (cytosol)
   Genes: Rectum_out_p_ctg_gfa_seq_fa_len_circular_279727_281091

4. CTP:pyruvate 2-O-phosphotransferase, EC 2.7.1.40
   H+ + Phosphoenolpyruvate + CDP → Pyruvate + CTP  (cytosol)
   Genes: Rectum_out_p_ctg_gfa_seq_fa_len_circular_279727_281091

5. CTP:D-fructose-6-phosphate 1-phosphotransferase, EC 2.7.1.11
   CTP + D-fructose-6-phosphate → H+ + CDP + D-fructose-1,6-bisphosphate  (cytosol)
   Genes: Rectum_out_p_ctg_gfa_seq_fa_len_circular_527168_528295

6. D-fructose-1,6-bisphosphate D-glyceraldehyde-3-phosphate-lyase (glycerone-phosphate-forming), EC 4.1.2.13, 4.1.2.7
   D-fructose-1,6-bisphosphate ⇌ Glyceraldehyde3-phosphate + Glycerone-phosphate  (cytosol)
   Genes: Rectum_out_p_ctg_gfa_seq_fa_len_circular_999735_998815

7. D-glyceraldehyde-3-phosphate aldose-ketose-isomerase, EC 5.3.1.1
   Glyceraldehyde3-phosphate ⇌ Glycerone-phosphate  (cytosol)
   Genes: Rectum_out_p_ctg_gfa_seq_fa_len_circular_985180_984440

8. Sedoheptulose 1,7-bisphosphate D-glyceraldehyde-3-phosphate-lyase, EC 4.1.2.13, 4.1.2.7
   Sedoheptulose 1,7-bisphosphate ⇌ Glycerone-phosphate + D-Erythrose4-phosphate  (cytosol)
   Genes: Rectum_out_p_ctg_gfa_seq_fa_len_circular_999735_998815

9. D-Fructose 1-phosphate D-glyceraldehyde-3-phosphate-lyase, EC 4.1.2.13, 4.1.2.7
   D-fructose-1-phosphate ⇌ Glycerone-phosphate + D-Glyceraldehyde  (cytosol)
   Genes: Rectum_out_p_ctg_gfa_seq_fa_len_circular_999735_998815

10. beta-D-fructose-1,6-bisphosphate D-glyceraldehyde-3-phosphate-lyase (glycerone-phosphate-forming), EC 4.1.2.13, 4.1.2.7
   1,6-di-O-phosphonato-beta-D-fructofuranose ⇌ Glyceraldehyde3-phosphate + Glycerone-phosphate  (cytosol)
   Genes: Rectum_out_p_ctg_gfa_seq_fa_len_circular_999735_998815

11. D-Glyceraldehyde-3-phosphate:NAD+ oxidoreductase(phosphorylating), EC 1.2.1.12
   Phosphate + NAD + Glyceraldehyde3-phosphate ⇌ H+ + NADH + 1,3-Bisphospho-D-glycerate  (cytosol)
   Genes: Rectum_out_p_ctg_gfa_seq_fa_len_circular_988200_987208

12. ATP:3-phospho-D-glycerate 1-phosphotransferase, EC 2.7.2.3
   ATP + 3-Phosphoglycerate ⇌ ADP + 1,3-Bisphospho-D-glycerate  (cytosol)
   Genes: Rectum_out_p_ctg_gfa_seq_fa_len_circular_987149_985965

13. CTP:Sedoheptulose 7-phosphate 1-phosphotransferase, EC 2.7.1.11
   CTP + Sedoheptulose7-phosphate → H+ + CDP + Sedoheptulose 1,7-bisphosphate  (cytosol)
   Genes: Rectum_out_p_ctg_gfa_seq_fa_len_circular_527168_528295

14. CTP:D-Tagatose 6-phosphate 1-phosphotransferase, EC 2.7.1.11
   CTP + D-Tagatose 6-phosphate → H+ + CDP + D-Tagatose 1,6-biphosphate  (cytosol)
   Genes: Rectum_out_p_ctg_gfa_seq_fa_len_circular_527168_528295

15. CTP:D-fructose-6-phosphate 1-phosphotransferase, EC 2.7.1.11
   CTP + 6-O-phosphonato-beta-D-fructofuranose → H+ + CDP + 1,6-di-O-phosphonato-beta-D-fructofuranose  (cytosol)
   Genes: Rectum_out_p_ctg_gfa_seq_fa_len_circular_527168_528295

16. UTP:pyruvate 2-O-phosphotransferase, EC 2.7.1.40
   H+ + UDP + Phosphoenolpyruvate → Pyruvate + UTP  (cytosol)
   Genes: Rectum_out_p_ctg_gfa_seq_fa_len_circular_279727_281091

17. UTP:D-fructose-6-phosphate 1-phosphotransferase, EC 2.7.1.11
   UTP + D-fructose-6-phosphate → H+ + UDP + D-fructose-1,6-bisphosphate  (cytosol)
   Genes: Rectum_out_p_ctg_gfa_seq_fa_len_circular_527168_528295

18. UTP:Sedoheptulose 7-phosphate 1-phosphotransferase, EC 2.7.1.11
   UTP + Sedoheptulose7-phosphate → H+ + UDP + Sedoheptulose 1,7-bisphosphate  (cytosol)
   Genes: Rectum_out_p_ctg_gfa_seq_fa_len_circular_527168_528295

19. UTP:D-Tagatose 6-phosphate 1-phosphotransferase, EC 2.7.1.11
   UTP + D-Tagatose 6-phosphate → H+ + UDP + D-Tagatose 1,6-biphosphate  (cytosol)
   Genes: Rectum_out_p_ctg_gfa_seq_fa_len_circular_527168_528295

20. UTP:D-fructose-6-phosphate 1-phosphotransferase, EC 2.7.1.11
   UTP + 6-O-phosphonato-beta-D-fructofuranose → H+ + UDP + 1,6-di-O-phosphonato-beta-D-fructofuranose  (cytosol)
   Genes: Rectum_out_p_ctg_gfa_seq_fa_len_circular_527168_528295

21. ITP:pyruvate 2-O-phosphotransferase, EC 2.7.1.40
   H+ + Phosphoenolpyruvate + IDP → Pyruvate + ITP  (cytosol)
   Genes: Rectum_out_p_ctg_gfa_seq_fa_len_circular_279727_281091

22. ITP:D-fructose-6-phosphate 1-phosphotransferase, EC 2.7.1.11
   ITP + D-fructose-6-phosphate → H+ + IDP + D-fructose-1,6-bisphosphate  (cytosol)
   Genes: Rectum_out_p_ctg_gfa_seq_fa_len_circular_527168_528295

23. ITP:Sedoheptulose 7-phosphate 1-phosphotransferase, EC 2.7.1.11
   ITP + Sedoheptulose7-phosphate → H+ + IDP + Sedoheptulose 1,7-bisphosphate  (cytosol)
   Genes: Rectum_out_p_ctg_gfa_seq_fa_len_circular_527168_528295

24. ITP:D-Tagatose 6-phosphate 1-phosphotransferase, EC 2.7.1.11
   ITP + D-Tagatose 6-phosphate → H+ + IDP + D-Tagatose 1,6-biphosphate  (cytosol)
   Genes: Rectum_out_p_ctg_gfa_seq_fa_len_circular_527168_528295

25. ITP:D-fructose-6-phosphate 1-phosphotransferase, EC 2.7.1.11
   ITP + 6-O-phosphonato-beta-D-fructofuranose → H+ + IDP + 1,6-di-O-phosphonato-beta-D-fructofuranose  (cytosol)
   Genes: Rectum_out_p_ctg_gfa_seq_fa_len_circular_527168_528295

26. dATP:pyruvate 2-O-phosphotransferase, EC 2.7.1.40
   H+ + Phosphoenolpyruvate + dADP → Pyruvate + dATP  (cytosol)
   Genes: Rectum_out_p_ctg_gfa_seq_fa_len_circular_279727_281091

27. dGTP:pyruvate 2-O-phosphotransferase, EC 2.7.1.40
   H+ + Phosphoenolpyruvate + dGDP → Pyruvate + dGTP  (cytosol)
   Genes: Rectum_out_p_ctg_gfa_seq_fa_len_circular_279727_281091

28. NTP:pyruvate O2-phosphotransferase, EC 2.7.1.40
   H+ + Phosphoenolpyruvate + NDP → Pyruvate + NTP  (cytosol)
   Genes: Rectum_out_p_ctg_gfa_seq_fa_len_circular_279727_281091

29. D-glucose-6-phosphate aldose-ketose-isomerase, EC 5.3.1.9
   D-glucose-6-phosphate ⇌ D-fructose-6-phosphate  (cytosol)
   Genes: Rectum_out_p_ctg_gfa_seq_fa_len_circular_1222186_1220927

30. ATP:D-fructose-6-phosphate 1-phosphotransferase, EC 2.7.1.11
   ATP + D-fructose-6-phosphate → ADP + H+ + D-fructose-1,6-bisphosphate  (cytosol)
   Genes: Rectum_out_p_ctg_gfa_seq_fa_len_circular_527168_528295

31. beta-D-Glucose 6-phosphate ketol-isomerase, EC 5.3.1.9
   beta-D-Glucose 6-phosphate ⇌ D-fructose-6-phosphate  (cytosol)
   Genes: Rectum_out_p_ctg_gfa_seq_fa_len_circular_1222186_1220927

32. 2-Phospho-D-glycerate 2,3-phosphomutase, EC 5.4.2.12
   2-Phospho-D-glycerate ⇌ 3-Phosphoglycerate  (cytosol)
   Genes: Rectum_out_p_ctg_gfa_seq_fa_len_circular_984407_982890

33. ATP:Sedoheptulose 7-phosphate 1-phosphotransferase, EC 2.7.1.11
   ATP + Sedoheptulose7-phosphate → ADP + H+ + Sedoheptulose 1,7-bisphosphate  (cytosol)
   Genes: Rectum_out_p_ctg_gfa_seq_fa_len_circular_527168_528295

34. alpha-D-Glucose 6-phosphate ketol-isomerase, EC 5.3.1.9
   D-glucose-6-phosphate ⇌ beta-D-Glucose 6-phosphate  (cytosol)
   Genes: Rectum_out_p_ctg_gfa_seq_fa_len_circular_1222186_1220927

35. ATP:D-tagatose-6-phosphate 1-phosphotransferase, EC 2.7.1.11
   ATP + D-Tagatose 6-phosphate → ADP + H+ + D-Tagatose 1,6-biphosphate  (cytosol)
   Genes: Rectum_out_p_ctg_gfa_seq_fa_len_circular_527168_528295

36. 3-Phospho-D-erythronate hydro-lyase, EC 4.2.1.11
   3-Phospho-D-erythronate ⇌ H2O + Phosphoenol-4-deoxy-3-tetrulosonate  (cytosol)
   Genes: Rectum_out_p_ctg_gfa_seq_fa_len_circular_982802_981531

37. alpha-D-Glucose 6-phosphate ketol-isomerase, EC 5.3.1.9
   6-O-phosphonato-alpha-D-glucopyranose ⇌ 6-O-phosphonato-beta-D-fructofuranose  (cytosol)
   Genes: Rectum_out_p_ctg_gfa_seq_fa_len_circular_1222186_1220927

38. ATP:D-fructose-6-phosphate 1-phosphotransferase, EC 2.7.1.11
   ATP + 6-O-phosphonato-beta-D-fructofuranose → ADP + H+ + 1,6-di-O-phosphonato-beta-D-fructofuranose  (cytosol)
   Genes: Rectum_out_p_ctg_gfa_seq_fa_len_circular_527168_528295

Genes: Rectum_out_p_ctg_gfa_seq_fa_len_circular_279727_281091, Rectum_out_p_ctg_gfa_seq_fa_len_circular_982802_981531, Rectum_out_p_ctg_gfa_seq_fa_len_circular_527168_528295, Rectum_out_p_ctg_gfa_seq_fa_len_circular_1222186_1220927, Rectum_out_p_ctg_gfa_seq_fa_len_circular_985180_984440, Rectum_out_p_ctg_gfa_seq_fa_len_circular_988200_987208, Rectum_out_p_ctg_gfa_seq_fa_len_circular_999735_998815, Rectum_out_p_ctg_gfa_seq_fa_len_circular_987149_985965, Rectum_out_p_ctg_gfa_seq_fa_len_circular_984407_982890